Pathway: Glyoxylate and dicarboxylate metabolism - Halorubrum sp. BOL3-1
KEGG pathway halb00630
Organism: Halorubrum sp. BOL3-1 (Prokaryotes > Archaea > Methanobacteriota > Halorubrum)
Derived from the reference map by orthology, which does not show that the pathway is active here.
Class: Metabolism > Carbohydrate metabolism

[Propanoyl-CoA metabolism, propanoyl-CoA => succinyl-CoA (module M00741, complete in this genome)]
(1) Propanoyl-CoA => (S)-Methylmalonyl-CoA. ATP + Propanoyl-CoA + HCO3- <=> ADP + Orthophosphate + (S)-Methylmalonyl-CoA (R01859, EC 6.4.1.3). Catalysed by acetyl-CoA/propionyl-CoA/long-chain acyl-CoA carboxylase, biotin carboxylase, biotin carboxyl carrier protein: EKH57_12375; acetyl-CoA/propionyl-CoA carboxylase carboxyl transferase subunit: EKH57_12350; acetyl-CoA/propionyl-CoA carboxylase, PccX subunit: EKH57_12355.
(2) (S)-Methylmalonyl-CoA => (R)-Methylmalonyl-CoA. (R)-Methylmalonyl-CoA <=> (S)-Methylmalonyl-CoA (R02765, EC 5.1.99.1). Catalysed by methylmalonyl-CoA/ethylmalonyl-CoA epimerase: mce (EKH57_04495).
(3) (R)-Methylmalonyl-CoA <=> Succinyl-CoA (R00833, EC 5.4.99.2). Catalysed by methylmalonyl-CoA mutase, N-terminal domain: EKH57_04485, EKH57_06900; methylmalonyl-CoA mutase, C-terminal domain: EKH57_09140.

[Glyoxylate cycle (module M00012, partly present)]
(1) Acetyl-CoA + Oxaloacetate <=> Citrate. Citrate + CoA <=> Acetyl-CoA + H2O + Oxaloacetate (R00351, EC 2.3.3.5). Catalysed by 2-methylcitrate synthase: EKH57_07695.
(2) Citrate <=> cis-Aconitate. Reaction R01325. No gene is listed for this step.
(3) cis-Aconitate <=> Isocitrate. Reaction R01900. No gene is listed for this step.
(4) Isocitrate => Glyoxylate. Isocitrate <=> Succinate + Glyoxylate (R00479, EC 4.1.3.1). Catalysed by isocitrate/methylisocitrate lyase: EKH57_01740.
(5) Acetyl-CoA + Glyoxylate => (S)-Malate. Reaction R00472 or R00473 then R10612. No gene is listed for this step.
(6) (S)-Malate <=> Oxaloacetate. (S)-Malate + NAD+ <=> Oxaloacetate + NADH + H+ (R00342, EC 1.1.1.37). Catalysed by malate dehydrogenase: EKH57_11085.

[Further reactions]
  Acetyl-CoA => Acetoacetyl-CoA. 2 Acetyl-CoA <=> CoA + Acetoacetyl-CoA (R00238, EC 2.3.1.9). Catalysed by acetyl-CoA C-acetyltransferase: EKH57_08210, EKH57_04535.
  (R)-3-Hydroxybutanoyl-CoA => Crotonoyl-CoA. (R)-3-Hydroxybutanoyl-CoA <=> Crotonoyl-CoA + H2O (R03027, EC 4.2.1.55). Catalysed by 3-hydroxybutyryl-CoA dehydratase: EKH57_01955.
  (2S)-Ethylmalonyl-CoA <=> (2R)-Ethylmalonyl-CoA (R09979, EC 5.1.99.1). Catalysed by methylmalonyl-CoA/ethylmalonyl-CoA epimerase: mce.
  2-Phosphoglycolate => Glycolate. 2-Phosphoglycolate + H2O <=> Glycolate + Orthophosphate (R01334, EC 3.1.3.18). Catalysed by phosphoglycolate phosphatase: EKH57_14685, EKH57_12780, EKH57_14305; phosphoglycolate phosphatase: EKH57_06210.
  Glyoxylate + L-Glutamate => 2-Oxoglutarate + Glycine. Glycine + 2-Oxoglutarate <=> Glyoxylate + L-Glutamate (R00372, EC 2.6.1.44). Catalysed by alanine-glyoxylate transaminase / serine-glyoxylate transaminase / serine-pyruvate transaminase: EKH57_04820.
  Glyoxylate => Glycine. L-Alanine + Glyoxylate <=> Pyruvate + Glycine (R00369, EC 2.6.1.44). Catalysed by alanine-glyoxylate transaminase / serine-glyoxylate transaminase / serine-pyruvate transaminase: EKH57_04820.
  Glycine => L-Serine. 5,10-Methylenetetrahydrofolate + Glycine + H2O <=> Tetrahydrofolate + L-Serine (R00945, EC 2.1.2.1). Catalysed by glycine hydroxymethyltransferase: EKH57_13945.
  L-Serine + Glyoxylate <=> Hydroxypyruvate + Glycine (R00588, EC 2.6.1.45). Catalysed by alanine-glyoxylate transaminase / serine-glyoxylate transaminase / serine-pyruvate transaminase: EKH57_04820.
  Glycine => Ammonia. Glycine + Tetrahydrofolate + NAD+ <=> 5,10-Methylenetetrahydrofolate + Ammonia + CO2 + NADH + H+ (R01221, EC 1.4.1.27). Catalysed by glycine cleavage system P protein (glycine dehydrogenase) subunit 1: EKH57_00565; glycine cleavage system P protein (glycine dehydrogenase) subunit 2: EKH57_17355; dihydrolipoyl dehydrogenase: lpdA (EKH57_10650); glycine cleavage system T protein (aminomethyltransferase): EKH57_03970, EKH57_09340, EKH57_15525; glycine cleavage system H protein: gcvH (EKH57_00570).
  D-Ribulose 1,5-bisphosphate => D-Ribulose 1-phosphate. D-Ribulose 1,5-bisphosphate + H2O <=> D-Ribulose 1-phosphate + Orthophosphate (R13090, EC 3.1.3.109). Catalysed by ribulose-1,5-bisphosphate 5-phosphatase: EKH57_13775.
  D-Ribulose 1-phosphate <=> Glycerone phosphate + Glycolaldehyde (R12696, EC 4.1.2.-). Catalysed by ribulose 1-phosphate aldolase: EKH57_13780.
  L-Glutamate => L-Glutamine. ATP + L-Glutamate + Ammonia <=> ADP + Orthophosphate + L-Glutamine (R00253, EC 6.3.1.2). Catalysed by glutamine synthetase: glnA (EKH57_13085).
  L-Glutamine + 2-Oxoglutarate => L-Glutamate. 2 L-Glutamate + 2 Oxidized ferredoxin <=> L-Glutamine + 2-Oxoglutarate + 2 Reduced ferredoxin + 2 H+ (R00021, EC 1.4.7.1). Catalysed by glutamate synthase (ferredoxin): EKH57_07395.
  D-Glycerate => 2-Phospho-D-glycerate. D-Glycerate + ATP <=> 2-Phospho-D-glycerate + ADP (R08572, EC 2.7.1.165). Catalysed by glycerate 2-kinase: EKH57_09650.
  Acetate => Acetyl-CoA. ATP + Acetate + CoA <=> AMP + Diphosphate + Acetyl-CoA (R00235, EC 6.2.1.1). Catalysed by acetyl-CoA synthetase: EKH57_03345, acs (EKH57_03790), acs (EKH57_03805).
  4-Hydroxy-2-oxoglutarate <=> Pyruvate + Glyoxylate (R00470, EC 4.1.3.42). Catalysed by 2-dehydro-3-deoxyphosphogluconate aldolase / (4S)-4-hydroxy-2-oxoglutarate aldolase: EKH57_08740, eda (EKH57_10615).
  N-Formylderivatives => Formate. 10-Formyltetrahydrofolate + H2O <=> Formate + Tetrahydrofolate (R00944, EC 3.5.1.10). Catalysed by formyltetrahydrofolate deformylase: EKH57_03925.

[Modules complete in this genome]
  Propanoyl-CoA metabolism, propanoyl-CoA => succinyl-CoA (M00741)
  Glycine cleavage system (M00621)
  Pentose bisphosphate pathway (nucleoside degradation), archaea, nucleoside/NMP => 3-PGA/glycerone phosphate (M00968)
